iCHO3K_cho_prod_generic_unblocked (LewisLabUCSD/iCHO3K): Methylglyoxal Metabolism
Organism: an organism or community that the file does not name
6 reactions and 9 genes.
The model file names no subsystems; reactions are grouped by the subsystem or pathway that their identifiers have in BiGG, VMH, KEGG or MetaCyc, so a group may be only a fragment of its pathway.

reaction | equation | compartment | EC | gene rule | PMID
Aminoacetone:oxygen oxidoreductase(deaminating)(flavin-containing) | aminoacetone + h2o + o2 -> hydrogen peroxide + methylglyoxal + ammonium | cytosol | 1.4.3.21, 1.4.3.4, 1.4.3.6 | 100762926 or 100762635 or 100759648 or 100760815 | -
aldose reductase (methylglyoxal) | proton + methylglyoxal + nicotinamide adenine dinucleotide phosphate - reduced -> acetol cytosol + nicotinamide adenine dinucleotide phosphate | cytosol | 1.1.1, 1.1.1.- | 100751755 or 100751272 or 100689106 | -
D-Lactaldehyde:NAD+ 1-oxidoreductase | proton + methylglyoxal + nicotinamide adenine dinucleotide - reduced -> (r)-lactaldehyde + nicotinamide adenine dinucleotide | cytosol | 1.1.1.78, 1.1.1.79 | 100751272 | -
lactoylglutathione lyase | reduced glutathione + methylglyoxal -> (r)-s-lactoylglutathionate(1-) | cytosol | 4.4.1.5 | 100764266 | -
hydroxyacylglutathione hydrolase | h2o + (r)-s-lactoylglutathionate(1-) -> reduced glutathione + proton + (r)-lactate | cytosol | 3.1.2.6 | 100765715 | -
methylglyoxal synthase | dihydroxyacetone phosphate -> methylglyoxal + phosphate | cytosol | 4.2.3.3 | - | -

Genes: 100762926, 100762635, 100759648, 100760815, 100751755, 100751272, 100689106, 100765715, 100764266